beta-1,4-D-mannosyl-N-acetyl-D-glucosamine degradation in Phycisphaera mikurensis
Subsystem of Phycisphaera-mikurensis (paromita98/RECONSTRUCTION-OF-GENOME-SCALE-METABOLIC-MODEL), a genome-scale metabolic model of Phycisphaera mikurensis. It holds 3 reactions and 1 gene.

reaction | equation | compartment | EC | gene rule | PMID
D-mannose-6-phosphate aldose-ketose-isomerase | D-mannose-6-phosphate <-> D-fructose-6-phosphate | cytosol | 5.3.1.8 | - | -
D-Mannose 6-phosphate 1,6-phosphomutase | D-mannose-6-phosphate <-> D-Mannose1-phosphate | cytosol | 5.4.2.8, 2.7.5.7 | NC_017080_1_632109_633446 | -
D-mannose-6-phosphate aldose-ketose-isomerase | D-mannose-6-phosphate <-> 6-O-phosphonato-beta-D-fructofuranose | cytosol | 5.3.1.8 | - | -